Lactobacillus rhamnosus strain Lrh22 (Tjmoutinho/Lactobacillus): Streptomycin biosynthesis
Organism: Lacticaseibacillus rhamnosus
5 reactions and 5 genes.
The model file names no subsystems; reactions are grouped by the subsystem or pathway that their identifiers have in BiGG, VMH, KEGG or MetaCyc, so a group may be only a fragment of its pathway.

reaction | equation | compartment | EC | gene rule | PMID
dTDPglucose 4,6-hydro-lyase | dTDPglucose -> H2O + dTDP-4-oxo-6-deoxy-D-glucose | cytosol | 4.2.1.46 | 47715_._144_._peg_._775 | -
1D-myo-Inositol 3-phosphate phosphohydrolase | H2O + Inositol 3-phosphate -> Phosphate + L-Inositol | cytosol | 3.1.3.25 | 47715_._144_._peg_._2642 | -
myo-Inositol:NAD+ 2-oxidoreductase | NAD + L-Inositol <-> NADH + H+ + 2-Inosose | cytosol | 1.1.1.18 | 47715_._144_._peg_._31 | -
ATP:streptomycin 6-phosphotransferase | ATP + Streptomycin <-> ADP + Streptomycin 6-phosphate | cytosol | 2.7.1.72 | 47715_._144_._peg_._1806 | -
ATP:D-glucose 6-phosphotransferase | ATP + D-Glucose <-> ADP + H+ + D-glucose-6-phosphate | cytosol | 2.7.1.1, 2.7.1.2 | 47715_._144_._peg_._2191 | -

Genes: 47715_._144_._peg_._775, 47715_._144_._peg_._31, 47715_._144_._peg_._2642, 47715_._144_._peg_._1806, 47715_._144_._peg_._2191